964.22 (emmamglass/ProbioticsAndWomensHealth): Ubiquinone and other terpenoid-quinone biosynthesis
Organism: Herbaspirillum seropedicae
27 reactions and 48 genes.
The model file names no subsystems; reactions are grouped by the subsystem or pathway that their identifiers have in BiGG, VMH, KEGG or MetaCyc, so a group may be only a fragment of its pathway.
Identifiers like bsm:BSM4216_2992 are KEGG genes, often of other species, which seem to stand in for this genome's matching genes.

- 2-Succinyl-5-enolpyruvyl-6-hydroxy-3-cyclohexene-1-carboxylate => SHCHC + Pyruvate in the cytosol. 5-Enolpyruvoyl-6-Hydroxy-2-Succinylcyclohex-3-Ene-1-Carboxylate Pyruvate-Lyase [(1R,6R)-6-Hydroxy-2-Succinylcyclohexa-2,4-Diene-1-Carboxylate-Forming] (EC 4.2.99.20), encoded by bsm:BSM4216_2992 or say:TPY_3628 or gjf:M493_14890 or sure:SporoP32a_04060 or kpul:GXN76_04690.
- 4-Hydroxybenzoyl-CoA + H2O => 4-Hydroxybenzoate + CoA + H+ in the cytosol. 4-Hydroxybenzoyl-CoA hydrolase (EC 3.1.2.23), encoded by bcu:BCAH820_3039 or hse:Hsero_4010 or hel:HELO_3952 or ppw:PputW619_3997.
- 4-Hydroxybenzoate + Farnesylfarnesylgeraniol => 3-Octaprenyl-4-hydroxybenzoate + PPi + H+ in the cytosol. All-Trans-Octaprenyl-Diphosphate:4-Hydroxybenzoate 3-Octaprenyltransferase (EC 2.5.1.-, 2.5.1.39), encoded by hse:Hsero_3796.
- Polyprenyl diphosphate + 4-Hydroxybenzoate <=> PPi + H+ + 4-Hydroxy-3-polyprenylbenzoate in the cytosol. Polyisopentenylpyrolinate:4-hydroxybenzoate nonaprenyltransferase (EC 2.5.1.-, 2.5.1.39), encoded by hse:Hsero_3796.
- 2-Polyprenylphenol + CO2 <=> 4-Hydroxy-3-polyprenylbenzoate + H+ in the cytosol. 4-hydroxy-3-polyprenylbenzoate carboxy-lyase (EC 4.1.1.-), encoded by hse:Hsero_3976 or hse:Hsero_3581.
- 2dmmq7 + S-Adenosyl-L-methionine <=> S-Adenosyl-homocysteine + H+ + mql7 in the cytosol. S-Adenosyl-L-Methione:Demethylmenaquinone Methyltransferase (EC 2.1.1.163), encoded by noa:BKM31_30200 or hse:Hsero_3903 or ipa:Isop_1159.
- 2-Polyprenyl-6-methoxy-1,4-benzoquinone + S-Adenosyl-L-methionine <=> 2-Polyprenyl-3-methyl-6-methoxy-1,4-benzoquinone + S-Adenosyl-homocysteine + H+ in the cytosol. R08774 (EC 2.1.1.201), encoded by noa:BKM31_30200 or hse:Hsero_3903 or ipa:Isop_1159.
- Demethylmenaquinol + S-Adenosyl-L-methionine <=> S-Adenosyl-homocysteine + H+ + Menaquinol in the cytosol. S-adenosyl-L-methione:demethylmenaquinol methyltransferase (EC 2.1.1.163), encoded by noa:BKM31_30200 or hse:Hsero_3903 or ipa:Isop_1159.
- 2-Octaprenyl-3-methyl-5-hydroxy-6-methoxy-1,4-benzoquinone + S-Adenosyl-L-methionine <=> Ubiquinone-8 + S-Adenosyl-homocysteine + 3 H+ in the cytosol. R05614 (EC 2.1.1.64), encoded by arv:C7N77_13845 or mfu:LILAB_34675 or dti:Desti_4723 or acry:AC20117_04160 or hdt:HYPDE_41708 or hse:Hsero_3697 or bme:BMEI0923.
- 2-Octaprenyl-6-hydroxyphenol + S-Adenosyl-L-methionine <=> 2-Octaprenyl-6-methoxyphenol + S-Adenosyl-homocysteine + H+ in the cytosol. S-Adenosyl-L-Methionine:3-(All-Trans-Octaprenyl)Benzene-1,2-Diol 2-O-Methyltransferase (EC 2.1.1.222), encoded by arv:C7N77_13845 or mfu:LILAB_34675 or dti:Desti_4723 or acry:AC20117_04160 or hdt:HYPDE_41708 or hse:Hsero_3697 or bme:BMEI0923.
- 3-Polyprenylcatechol + S-Adenosyl-L-methionine <=> 2-Polyprenyl-6-methoxyphenol + S-Adenosyl-homocysteine + H+ in the cytosol. S-Adenosyl-L-Methionine:3-Polyprenylcatechol 1-O-Methyltransferase; (EC 2.1.1.-, 2.1.1.222), encoded by arv:C7N77_13845 or mfu:LILAB_34675 or dti:Desti_4723 or acry:AC20117_04160 or hdt:HYPDE_41708 or hse:Hsero_3697 or bme:BMEI0923.
- S-Adenosyl-L-methionine + 2-Polyprenyl-3-methyl-5-hydroxy-6-methoxy-1,4-benzoquinone <=> S-Adenosyl-homocysteine + Q in the cytosol. R08781 (EC 2.1.1.114, 2.1.1.64), encoded by arv:C7N77_13845 or mfu:LILAB_34675 or dti:Desti_4723 or acry:AC20117_04160 or hdt:HYPDE_41708 or hse:Hsero_3697 or bme:BMEI0923.
- O2 + 2-Polyprenyl-6-methoxyphenol <=> 2-Polyprenyl-6-methoxy-1,4-benzoquinone + H2O in the cytosol. R08773 (EC 1.14.13.-), encoded by hse:Hsero_0701.
- mql7 + NADH + H+ <=> Menaquinol + NAD in the cytosol. Nadh:Menaquinone Oxidoreductase (EC 1.6.5.2), encoded by esj:SJ05684_b55300 or chz:CHSO_2553 or blr:BRLA_c014630 or hsz:ACP92_17815 or mgg:MPLG2_2794 or rfs:C1I64_16725 or dgi:Desgi_2643 or dat:HRM2_16600 or hse:Hsero_3306.
- NADPH + O2 + 2-Polyprenyl-3-methyl-6-methoxy-1,4-benzoquinone <=> 2-Polyprenyl-3-methyl-5-hydroxy-6-methoxy-1,4-benzoquinone + H2O + NADP in the cytosol. R08775 (EC 1.14.13.-), encoded by hse:Hsero_3852 or metr:BSY238_2099.
- 2-Octaprenyl-6-methoxy-1,4-benzoquinone + S-Adenosyl-L-methionine => 2-Octaprenyl-3-methyl-6-methoxy-1,4-benzoquinone + S-Adenosyl-homocysteine + H+ in the cytosol. rxn03397_c (EC 2.1.1.201), encoded by noa:BKM31_30200 or hse:Hsero_3903 or ipa:Isop_1159.
- Demethylphylloquinone + S-Adenosyl-L-methionine => Vitamin K1 + S-Adenosyl-homocysteine + H+ in the cytosol. rxn04674 (EC 2.1.1.163), encoded by noa:BKM31_30200 or hse:Hsero_3903 or ipa:Isop_1159.
- 2-Octaprenylphenol + NADPH + O2 + H+ => 2-Octaprenyl-6-hydroxyphenol + H2O + NADP in the cytosol. rxn03394 (EC 1.14.13.-), encoded by hse:Hsero_4190.
- NADPH + O2 + H+ + 2-Polyprenylphenol <=> H2O + NADP + 3-Polyprenylcatechol in the cytosol. 2-polyprenylphenol,NADPH:oxygen oxidoreductase (6-hydroxylating), encoded by hse:Hsero_4190.
- L-Tyrosine + 2-Oxoglutarate <=> p-hydroxyphenylpyruvate + L-Glutamate in the cytosol. Tyrosine Transaminase (EC 2.6.1.1, 2.6.1.5, 2.6.1.57), encoded by mtp:Mthe_0542 or hse:Hsero_3157 or hse:Hsero_4404 or hse:Hsero_4701 or hse:Hsero_4067.
- O2 + p-hydroxyphenylpyruvate => Homogentisate + CO2 in the cytosol. 4-Hydroxyphenylpyruvate-Dioxygenase-Rxn.E (EC 1.13.11.27), encoded by hse:Hsero_3767 or hse:Hsero_1676.
- Dehypoxanthine futalosine => Cyclic de-hypoxanthine futalosine + 2 H+ in the cytosol. R08588 (EC 1.21.-.-), encoded by tts:Ththe16_1102.
- Chorismate => Pyruvate + 4-Hydroxybenzoate in the cytosol. chorismate pyruvate-lyase (4-hydroxybenzoate-forming) (EC 4.1.3.40), encoded by hse:Hsero_0398.
- 2-Methyl-6-phytylquinol + S-Adenosyl-L-methionine => 2,3-Dimethyl-5-phytylquinol + S-Adenosyl-homocysteine + H+ in the cytosol. R07501 (EC 2.1.1.-, 2.1.1.295), encoded by yti:FNA67_00420 or apra:G3A50_06175.
- 1,4-Dihydroxy-2-naphthoyl-CoA + H2O => 1-4-Dihydroxy-2-naphthoate + CoA + H+ in the cytosol. 1,4-dihydroxy-2-naphthoyl-CoA hydrolase (EC 3.1.2.28), encoded by ney:NCS13_1_0163.
- delta-Tocopherol + S-Adenosyl-L-methionine => beta-Tocopherol + S-Adenosyl-homocysteine + H+ in the cytosol. RXN-2562 (EC 2.1.1.95), encoded by cyb:CYB_2403.
- gamma-Tocopherol + S-Adenosyl-L-methionine => Vitamin E + S-Adenosyl-homocysteine + H+ in the cytosol. S-adenosyl-L-methionine:gamma-tocopherol 5-O-methyltransferase (EC 2.1.1.95), encoded by cyb:CYB_2403.